One subsystem of gapfilled (petemeng/metagenomics-best-practices), a genome-scale metabolic model of an organism or community that the file does not name: 15 reactions and 7 genes.
The model file names no subsystems; reactions are grouped by the subsystem or pathway that their identifiers have in BiGG, VMH, KEGG or MetaCyc, so a group may be only a fragment of its pathway.

- 2 Undecaprenyl-diphospho-N-acetylmuramoyl-(N-acetylglucosamine)-L-ala-D-glu-meso-2,6-diaminopimeloyl-D-ala-D-ala [cytosol] -> 2 H+ [cytosol] + Two linked disacharide pentapeptide murein units (uncrosslinked, middle of chain) [periplasm] + 2 Undecaprenyl diphosphate [cytosol]. Murein polymerizing transglycosylase, encoded by SGB_016__k141_1760_13 or SGB_016__k141_28921_64 or (SGB_016__k141_14549_123 and SGB_016__k141_28921_69) or (SGB_016__k141_1760_13 and SGB_016__k141_28921_69).
- Two linked disacharide pentapeptide murein units (uncrosslinked, middle of chain) -> D-Alanine + Two disacharide linked murein units, pentapeptide crosslinked tetrapeptide (A2pm->D-ala) (middle of chain) in the periplasm. Murein crosslinking transpeptidase 1A:(A2pm->D-ala) (periplasm), encoded by SGB_016__k141_3460_113.
- H2O + Two disacharide linked murein units, pentapeptide crosslinked tetrapeptide (A2pm->D-ala) (middle of chain) -> D-Alanine + Two disacharide linked murein units, tetrapeptide corsslinked tetrapeptide (A2pm->D-ala) (middle of chain) in the periplasm. Murein D,D-carboxypeptidase (murein5px4p) (periplasm) (EC 3.4.16.4), encoded by SGB_016__k141_3460_137.
- H2O + Two disacharide linked murein units, pentapeptide crosslinked tetrapeptide (A2pm->D-ala) (middle of chain) -> D-Alanyl-D-alanine + Two disacharide linked murein units, tripeptide crosslinked tetrapeptide (A2pm->D-ala) (middle of chain) in the periplasm. Murein L,D-carboxypeptidase (murein5px4p) (periplasm) (EC 3.4.17.13), encoded by SGB_016__k141_52602_9.
- Two linked disacharide pentapeptide murein units (uncrosslinked, middle of chain) -> D-Alanyl-D-alanine + Two disacharide linked murein units, pentapeptide corsslinked tripeptide (A2pm->A2pm) (middle of chain) in the periplasm. Murein crosslinking transpeptidase 1B:(A2pm->A2pm) (periplasm), encoded by SGB_016__k141_3460_113.
- H2O + Two disacharide linked murein units, pentapeptide corsslinked tripeptide (A2pm->A2pm) (middle of chain) -> D-Alanyl-D-alanine + Two disacharide linked murein units, tripeptide crosslinked tripeptide (A2pm->A2pm) (middle of chain) in the periplasm. Murein L,D-carboxypeptidase (murein5px3p) (periplasm) (EC 3.4.17.13), encoded by SGB_016__k141_52602_9.
- H2O + Two linked disacharide pentapeptide murein units (uncrosslinked, middle of chain) -> D-Alanine + Two linked disacharide pentapeptide and tetrapeptide murein units (uncrosslinked, middle of chain) in the periplasm. Murein D,D-carboxypeptidase (murein5p5p) (periplasm) (EC 3.4.16.4), encoded by SGB_016__k141_3460_137.
- H2O + Two linked disacharide pentapeptide and tetrapeptide murein units (uncrosslinked, middle of chain) -> D-Alanine + Two linked disacharide tetrapeptide murein units (uncrosslinked, middle of chain) in the periplasm. Murein D,D-carboxypeptidase (murein5p4p) (periplasm) (EC 3.4.16.4), encoded by SGB_016__k141_3460_137.
- H2O + Two linked disacharide tetrapeptide murein units (uncrosslinked, middle of chain) -> D-Alanine + Two linked disacharide tetrapeptide and tripeptide murein units (uncrosslinked, middle of chain) in the periplasm. Murein L,D-carboxypeptidase (murein4p4p) (periplasm) (EC 3.4.17.13), encoded by SGB_016__k141_52602_9.
- H2O + Two linked disacharide tetrapeptide and tripeptide murein units (uncrosslinked, middle of chain) -> D-Alanine + Two linked disacharide tripeptide murein units (uncrosslinked, middle of chain) in the periplasm. Murein L,D-carboxypeptidase (murein4p3p) (periplasm) (EC 3.4.17.13), encoded by SGB_016__k141_52602_9.
- H2O + Two linked disacharide pentapeptide murein units (uncrosslinked, middle of chain) -> D-Alanyl-D-alanine + Two linked disacharide pentapeptide and tripeptide murein units (uncrosslinked, middle of chain) in the periplasm. Murein L,D-carboxypeptidase (murein5p5p) (periplasm) (EC 3.4.17.13), encoded by SGB_016__k141_52602_9.
- H2O + Two linked disacharide pentapeptide and tripeptide murein units (uncrosslinked, middle of chain) -> D-Alanine + Two linked disacharide tetrapeptide and tripeptide murein units (uncrosslinked, middle of chain) in the periplasm. Murein D,D-carboxypeptidase (murein5p3p) (periplasm) (EC 3.4.16.4), encoded by SGB_016__k141_3460_137.
- Two linked disacharide pentapeptide murein units (uncrosslinked, middle of chain) [periplasm] + Undecaprenyl-diphospho-N-acetylmuramoyl-(N-acetylglucosamine)-L-ala-D-glu-meso-2,6-diaminopimeloyl-D-ala-D-ala [cytosol] -> H+ [cytosol] + Three linked disacharide pentapeptide murein units (uncrosslinked, middle of chain) [periplasm] + Undecaprenyl diphosphate [cytosol]. Murein polymerizing transglycosylase 2 (three linked units), encoded by SGB_016__k141_1760_13 or (SGB_016__k141_14549_123 and SGB_016__k141_28921_69) or (SGB_016__k141_1760_13 and SGB_016__k141_28921_69).
- Three linked disacharide pentapeptide murein units (uncrosslinked, middle of chain) -> 2 D-Alanine + Three disacharide linked murein units (pentapeptide crosslinked tetrapeptide (A2pm->D-ala) tetrapeptide corsslinked tetrapeptide (A2pm->D-ala)) (middle of chain) in the periplasm. Murein crosslinking transpeptidase 1A:(A2pm->D-ala) (periplasm), encoded by SGB_016__k141_3460_113.
- H2O + Three disacharide linked murein units (pentapeptide crosslinked tetrapeptide (A2pm->D-ala) tetrapeptide corsslinked tetrapeptide (A2pm->D-ala)) (middle of chain) -> D-Alanine + Three disacharide linked murein units (tetrapeptide crosslinked tetrapeptide (A2pm->D-ala) & tetrapeptide corsslinked tetrapeptide (A2pm->D-ala)) (middle of chain) in the periplasm. Murein D,D-carboxypeptidase (murein5px4px4p) (periplasm) (EC 3.4.16.4), encoded by SGB_016__k141_3460_137.

Genes: SGB_016__k141_3460_113, SGB_016__k141_3460_137, SGB_016__k141_52602_9, SGB_016__k141_1760_13, SGB_016__k141_28921_64, SGB_016__k141_14549_123, SGB_016__k141_28921_69

Subsystem: Murein Biosynthesis